Pyrimidine catabolism in Bifidobacterium dentium ATCC 27679
Subsystem of AGORA2 Bifidobacterium dentium ATCC 27679, a genome-scale metabolic model of Bifidobacterium dentium ATCC 27679, version 2.01. It holds 9 reactions and 11 genes.

reaction | equation | compartment | EC | gene rule | PMID
CSND: Cytosine Deaminase | cytosine + H2O + H+ -> Ammonium + uracil | cytosol | 3.5.4.1 | WP_003842621.1 | -
CYTD: Cytidine Deaminase | Cytidine + H2O + H+ -> Ammonium + Uridine | cytosol | 3.5.4.5 | HMPREF0168_RS04730 | -
DCYTD: Deoxycytidine Deaminase | Deoxycytidine + H2O + H+ -> Deoxyuridine + Ammonium | cytosol | 3.5.4.5 | HMPREF0168_RS04730 | -
DHORDnad: NAD dependent dihydoorotic acid dehydrogenase | (S)-dihydroorotate + NAD+ -> H+ + NADH + Orotate | cytosol | - | 871562.3.1584_11.peg or 871562.3.1585_10.peg | -
DUTPDP: DUTP Diphosphatase | dUTP + H2O -> dUMP + H+ + Diphosphate | cytosol | 3.6.1.-, 3.6.1.23, 3.6.1.9 | (WP_003841496.1 or WP_003842244.1 or HMPREF0168_RS02245 or HMPREF0168_RS05045) or HMPREF0168_RS03325 | -
MCSNAH1r: 5-Methylcytosine aminohydrolase | 5-Methylcytosine + H2O + H+ -> Ammonium + Thymine | cytosol | 3.5.4.1 | WP_003842621.1 | -
r0330: 5, 6-Dihydrothymine:NAD+ Oxidoreductase | H+ + NADH + Thymine -> 5,6-dihydrothymine + NAD+ | cytosol | 1.3.1.1 | WP_003841422.1 | -
UP4GH: P1,P4-Bis(5-nucleosyl)-tetraphosphate nucleotidohydrolase | H2O + P1,P4-Bis(5-uridyl) tetraphosphate; UppppU <-> 2 H+ + UMP + UTP | cytosol | 3.6.1.17 | HMPREF0168_RS03815 | -
r0236: 5, 6-Dihydrouracil:NAD+ Oxidoreductase | 5,6-dihydrouracil + NAD+ -> H+ + NADH + uracil | cytosol | 1.3.1.1 | WP_003841422.1 | -

Genes: WP_003842621.1, HMPREF0168_RS04730, 871562.3.1584_11.peg, 871562.3.1585_10.peg, WP_003841496.1, WP_003842244.1, HMPREF0168_RS02245, HMPREF0168_RS05045, HMPREF0168_RS03325, HMPREF0168_RS03815, WP_003841422.1